Path2Models BMID000000142038: Pentose and glucuronate interconversions
Organism: Blochmannia vafer (strain BVAF)
1 reaction and 1 gene.
The model assigns no subsystems; reactions are grouped by the KEGG pathway of their KEGG reaction, so a group may be only a fragment of its pathway. Arrows are two-way because the pipeline did not curate directions.

1. D-Ribulose-5-phosphate 3-epimerase (MNXR4653_i), EC 5.1.3.1
   D-xylulose 5-phosphate(2-) ⇌ D-ribulose 5-phosphate(2-)  (intracellular)
   Genes: BVAF_572
   KEGG R01529